# Phosphatidylcholine Biosynthesis PC(20:4(5Z,8Z,11Z,14Z)/22:0) (SMP0080790, PW081806)

Organism: Bos taurus
Category: Metabolite Pathway / Metabolic
Propagated by homology from SMP0014728

## Steps
1. PS(20:4(5Z,8Z,11Z,14Z)/22:0) => Carbon dioxide + PE(20:4(5Z,8Z,11Z,14Z)/22:0); catalyst: Phosphatidylserine decarboxylase proenzyme, mitochondrial (PISD)
2. Transport: PE(20:4(5Z,8Z,11Z,14Z)/22:0) [Endoplasmic Reticulum Membrane] => PE(20:4(5Z,8Z,11Z,14Z)/22:0) [Mitochondrial membrane]
3. Transport: PE(20:4(5Z,8Z,11Z,14Z)/22:0) [Mitochondrial Inner Membrane] => PE(20:4(5Z,8Z,11Z,14Z)/22:0) [Mitochondrial membrane]
4. PE(20:4(5Z,8Z,11Z,14Z)/22:0) + S-Adenosylmethionine => S-Adenosylhomocysteine + PE-NMe(20:4(5Z,8Z,11Z,14Z)/22:0); catalyst: Phosphatidylethanolamine N-methyltransferase (PEMT)
5. PE-NMe(20:4(5Z,8Z,11Z,14Z)/22:0) + S-Adenosylmethionine => PE-NMe2(20:4(5Z,8Z,11Z,14Z)/22:0) + S-Adenosylhomocysteine; catalyst: Phosphatidylethanolamine N-methyltransferase (PEMT); EC 2.1.1.71
6. PE-NMe2(20:4(5Z,8Z,11Z,14Z)/22:0) + S-Adenosylmethionine => S-Adenosylhomocysteine + PC(20:4(5Z,8Z,11Z,14Z)/22:0); catalyst: Phosphatidylethanolamine N-methyltransferase (PEMT); EC 2.1.1.71
7. Transport: PC(20:4(5Z,8Z,11Z,14Z)/22:0) [Endoplasmic Reticulum Membrane] => PC(20:4(5Z,8Z,11Z,14Z)/22:0) [Mitochondrial membrane]
8. Ethanolamine + Adenosine triphosphate => Adenosine diphosphate + Hydrogen Ion + O-Phosphoethanolamine; catalyst: Choline kinase alpha (CHKA); EC 2.7.1.82
9. Cytidine triphosphate + O-Phosphoethanolamine => CDP-Ethanolamine + Pyrophosphate; catalyst: Ethanolamine-phosphate cytidylyltransferase (PCYT2); EC 2.7.7.14
10. CDP-Ethanolamine + DG(20:4(5Z,8Z,11Z,14Z)/22:0/0:0) => Cytidine monophosphate + PE(20:4(5Z,8Z,11Z,14Z)/22:0); catalyst: Ethanolaminephosphotransferase 1 (SELENOI)
11. Choline + Adenosine triphosphate => Adenosine diphosphate + Phosphorylcholine; catalyst: Choline kinase alpha (CHKA)
12. Cytidine triphosphate + Phosphorylcholine => CDP-Choline + Pyrophosphate; catalyst: Ethanolamine-phosphate cytidylyltransferase (PCYT2); EC 2.7.7.15
13. DG(20:4(5Z,8Z,11Z,14Z)/22:0/0:0) + CDP-Choline => Cytidine monophosphate + PC(20:4(5Z,8Z,11Z,14Z)/22:0) + Hydrogen Ion; catalyst: Ethanolaminephosphotransferase 1 (SELENOI)

## Proteins
Phosphatidylethanolamine N-methyltransferase (PEMT, Q7YRH6); Phosphatidylserine decarboxylase proenzyme, mitochondrial (PISD, Q58DH2); Ethanolamine-phosphate cytidylyltransferase (PCYT2, Q5EA75); Choline kinase alpha (CHKA, F1MI39); Ethanolaminephosphotransferase 1 (SELENOI, Q17QM4)

## Metabolites
Adenosine diphosphate; Adenosine triphosphate; CDP-Choline; CDP-Ethanolamine; Carbon dioxide; Choline; Cytidine monophosphate; Cytidine triphosphate; DG(20:4(5Z,8Z,11Z,14Z)/22:0/0:0); Ethanolamine; Hydrogen Ion; O-Phosphoethanolamine; PC(20:4(5Z,8Z,11Z,14Z)/22:0); PE(20:4(5Z,8Z,11Z,14Z)/22:0); PE-NMe(20:4(5Z,8Z,11Z,14Z)/22:0); PE-NMe2(20:4(5Z,8Z,11Z,14Z)/22:0); PS(20:4(5Z,8Z,11Z,14Z)/22:0); Phosphorylcholine; Pyrophosphate; S-Adenosylhomocysteine; S-Adenosylmethionine

## Description
Phosphatidylcholines (PC) are a class of phospholipids that incorporate a phosphocholine headgroup into a diacylglycerol backbone. They are the most abundant phospholipid in eukaryotic cell membranes and has both structural and signalling roles. In eukaryotes, there exist two phosphatidylcholine biosynthesis pathways: the Kennedy pathway and the methylation pathway. The Kennedy pathway begins with the direct phosphorylation of free choline into phosphocholine followed by conversion into CDP-choline and subsequently phosphatidylcholine. It is the major synthesis route in animals. The methylation pathway involves the 3 successive methylations of phosphatidylethanolamine to form phosphatidylcholine. The first reaction of the Kennedy pathway involves the cytosol-localized enzyme choline/ethanolamine kinase catalyzing the conversion of choline into phosphocholine. Second, choline-phosphate cytidylyltransferase, localized to the endoplasmic reticulum membrane, catalyzes the conversion of phosphocholine to CDP-choline. Last, choline/ethanolaminephosphotransferase catalyzes phosphatidylcholine biosynthesis from CDP-choline. It requires either magnesium or manganese ions as cofactors. A parallel Kennedy pathway forms phosphatidylethanolamine from ethanolamine - the only difference being a different enzyme, ethanolamine-phosphate cytidylyltransferase, catalyzing the second step. Phosphatidylethanolamine is also synthesized from phosphatidylserine in the mitochondrial membrane by phosphatidylserine decarboxylase. Phosphatidylethanolamine funnels into the methylation pathway in which phosphatidylethanolamine N-methyltransferase (PEMT) then catalyzes three sequential N-methylation steps to convert phosphatidylethanolamine to phosphatidylcholine. PEMT uses S-adenosyl-L-methionine as a methyl donor.

## References
PMID 16305752, PMID 19393038, PMID 6859873